Pathway: Metabolic pathways - Azoarcus sp. DD4 (part 3 of 9)
KEGG pathway azr01100
Organism: Azoarcus sp. DD4 (Prokaryotes > Bacteria > Betaproteobacteria > Azoarcus)
Derived from the reference map by orthology, which does not show that the pathway is active here.

[PreQ1 biosynthesis, GTP => 7-Aminomethyl-7-deazaguanine (module M00988, complete in this genome)]
8. 7-Cyano-7-carbaguanine <=> 7-Aminomethyl-7-carbaguanine. 7-Aminomethyl-7-carbaguanine + 2 NADP+ <=> 7-Cyano-7-carbaguanine + 2 NADPH + 2 H+ (R07605, EC 1.7.1.13). Catalysed by 7-cyano-7-deazaguanine reductase: CJ010_21270.

[Shikimate pathway, phosphoenolpyruvate + erythrose-4P => chorismate (module M00022, complete in this genome)]
1. Phosphoenolpyruvate + D-Erythrose 4-phosphate <=> 2-Dehydro-3-deoxy-D-arabino-heptonate 7-phosphate. Phosphoenolpyruvate + D-Erythrose 4-phosphate + H2O <=> 2-Dehydro-3-deoxy-D-arabino-heptonate 7-phosphate + Orthophosphate (R01826, EC 2.5.1.54). Catalysed by 3-deoxy-7-phosphoheptulonate synthase: CJ010_11710, CJ010_17530.
2. 2-Dehydro-3-deoxy-D-arabino-heptonate 7-phosphate <=> 3-Dehydroquinate. 2-Dehydro-3-deoxy-D-arabino-heptonate 7-phosphate <=> 3-Dehydroquinate + Orthophosphate (R03083, EC 4.2.3.4). Catalysed by 3-dehydroquinate synthase: CJ010_22315.
3. 3-Dehydroquinate <=> 3-Dehydroshikimate. 3-Dehydroquinate <=> 3-Dehydroshikimate + H2O (R03084, EC 4.2.1.10). Catalysed by 3-dehydroquinate dehydratase II: aroQ (CJ010_05235).
4. 3-Dehydroshikimate <=> Shikimate. Shikimate + NADP+ <=> 3-Dehydroshikimate + NADPH + H+ (R02413, EC 1.1.1.25). Catalysed by shikimate dehydrogenase: CJ010_04420.
5. Shikimate <=> Shikimate 3-phosphate. ATP + Shikimate <=> ADP + Shikimate 3-phosphate (R02412, EC 2.7.1.71). Catalysed by shikimate kinase: CJ010_22320.
6. Shikimate 3-phosphate <=> 5-O-(1-Carboxyvinyl)-3-phosphoshikimate. Phosphoenolpyruvate + Shikimate 3-phosphate <=> Orthophosphate + 5-O-(1-Carboxyvinyl)-3-phosphoshikimate (R03460, EC 2.5.1.19). Catalysed by 3-phosphoshikimate 1-carboxyvinyltransferase: CJ010_06455.
7. 5-O-(1-Carboxyvinyl)-3-phosphoshikimate <=> Chorismate. 5-O-(1-Carboxyvinyl)-3-phosphoshikimate <=> Chorismate + Orthophosphate (R01714, EC 4.2.3.5). Catalysed by chorismate synthase: CJ010_06280.

[UDP-MurNAc biosynthesis, Fru-6P => UDP-MurNAc (module M00995, complete in this genome)]
1. D-Fructose 6-phosphate <=> D-Glucosamine 6-phosphate. L-Glutamine + D-Fructose 6-phosphate <=> L-Glutamate + D-Glucosamine 6-phosphate (R00768, EC 2.6.1.16). Catalysed by glutamine---fructose-6-phosphate transaminase (isomerizing): glmS (CJ010_22275).
2. D-Glucosamine 6-phosphate <=> alpha-D-Glucosamine 1-phosphate. alpha-D-Glucosamine 1-phosphate <=> D-Glucosamine 6-phosphate (R02060, EC 5.4.2.10). Catalysed by phosphoglucosamine mutase: CJ010_08670.
3. alpha-D-Glucosamine 1-phosphate <=> N-Acetyl-alpha-D-glucosamine 1-phosphate. Acetyl-CoA + alpha-D-Glucosamine 1-phosphate <=> CoA + N-Acetyl-alpha-D-glucosamine 1-phosphate (R05332, EC 2.3.1.157). Catalysed by bifunctional UDP-N-acetylglucosamine pyrophosphorylase / glucosamine-1-phosphate N-acetyltransferase: glmU (CJ010_22280).
4. N-Acetyl-alpha-D-glucosamine 1-phosphate <=> UDP-N-acetyl-alpha-D-glucosamine. UTP + N-Acetyl-alpha-D-glucosamine 1-phosphate <=> Diphosphate + UDP-N-acetyl-alpha-D-glucosamine (R00416, EC 2.7.7.23). Catalysed by bifunctional UDP-N-acetylglucosamine pyrophosphorylase / glucosamine-1-phosphate N-acetyltransferase: glmU.
5. UDP-N-acetyl-alpha-D-glucosamine <=> UDP-N-acetyl-3-(1-carboxyvinyl)-D-glucosamine. Phosphoenolpyruvate + UDP-N-acetyl-alpha-D-glucosamine <=> UDP-N-acetyl-3-(1-carboxyvinyl)-D-glucosamine + Orthophosphate (R00660, EC 2.5.1.7). Catalysed by UDP-N-acetylglucosamine 1-carboxyvinyltransferase: murA (CJ010_04975).
6. UDP-N-acetyl-3-(1-carboxyvinyl)-D-glucosamine <=> UDP-N-acetylmuramate. UDP-N-acetylmuramate + NAD+ <=> UDP-N-acetyl-3-(1-carboxyvinyl)-D-glucosamine + NADH + H+ (R03191, EC 1.3.1.98). Catalysed by UDP-N-acetylmuramate dehydrogenase: CJ010_22560. Alternatively: UDP-N-acetylmuramate + NADP+ <=> UDP-N-acetyl-3-(1-carboxyvinyl)-D-glucosamine + NADPH + H+ (R03192, EC 1.3.1.98). Catalysed by UDP-N-acetylmuramate dehydrogenase: CJ010_22560.

[Tryptophan biosynthesis, chorismate => tryptophan (module M00023, complete in this genome)]
1. Chorismate <=> Anthranilate. Chorismate + Ammonia <=> Anthranilate + Pyruvate + H2O (R00985, EC 4.1.3.27). Catalysed by anthranilate synthase component I: CJ010_20335; anthranilate synthase component II: CJ010_20330. Alternatively: Chorismate + L-Glutamine <=> Anthranilate + Pyruvate + L-Glutamate (R00986, EC 4.1.3.27). Catalysed by anthranilate synthase component I: CJ010_20335; anthranilate synthase component II: CJ010_20330.
2. Anthranilate <=> N-(5-Phospho-D-ribosyl)anthranilate. N-(5-Phospho-D-ribosyl)anthranilate + Diphosphate <=> Anthranilate + 5-Phospho-alpha-D-ribose 1-diphosphate (R01073, EC 2.4.2.18). Catalysed by anthranilate phosphoribosyltransferase: trpD (CJ010_20325).
3. N-(5-Phospho-D-ribosyl)anthranilate <=> 1-(2-Carboxyphenylamino)-1-deoxy-D-ribulose 5-phosphate (R03509, EC 5.3.1.24). Catalysed by phosphoribosylanthranilate isomerase: CJ010_06330.
4. 1-(2-Carboxyphenylamino)-1-deoxy-D-ribulose 5-phosphate <=> Indoleglycerol phosphate. 1-(2-Carboxyphenylamino)-1-deoxy-D-ribulose 5-phosphate <=> Indoleglycerol phosphate + CO2 + H2O (R03508, EC 4.1.1.48). Catalysed by indole-3-glycerol phosphate synthase: CJ010_20320.
5. Indoleglycerol phosphate <=> L-Tryptophan. L-Serine + Indoleglycerol phosphate <=> L-Tryptophan + D-Glyceraldehyde 3-phosphate + H2O (R02722, EC 4.2.1.20). Catalysed by tryptophan synthase alpha chain: CJ010_06340; tryptophan synthase beta chain: trpB (CJ010_06335).

[Glyoxylate cycle (module M00012, complete in this genome)]
1. Acetyl-CoA + Oxaloacetate <=> Citrate. Reaction R00351 (gltA), as in step 1 of module M00009.
2. Citrate <=> cis-Aconitate. Reaction R01325 (acnA, acnB), as in step 2 of module M00009.
3. cis-Aconitate <=> Isocitrate. Reaction R01900 (acnA, acnB), as in step 2 of module M00009.
4. Isocitrate <=> Glyoxylate. Isocitrate <=> Succinate + Glyoxylate (R00479, EC 4.1.3.1). Catalysed by isocitrate/methylisocitrate lyase: CJ010_06720.
5. Acetyl-CoA + Glyoxylate <=> (S)-Malate. (S)-Malate + CoA <=> Acetyl-CoA + H2O + Glyoxylate (R00472, EC 2.3.3.9). Catalysed by malate synthase: CJ010_06980.
6. (S)-Malate <=> Oxaloacetate. Reaction R00342 (CJ010_09495), as in step 10 of module M00009.

[Threonine biosynthesis, aspartate => homoserine => threonine (module M00018, complete in this genome)]
1. L-Aspartate <=> 4-Phospho-L-aspartate. Reaction R00480 (CJ010_19255), as in step 1 of module M00016.
2. 4-Phospho-L-aspartate <=> L-Aspartate 4-semialdehyde. Reaction R02291 (asd), as in step 2 of module M00016.
3. L-Aspartate 4-semialdehyde <=> L-Homoserine. L-Homoserine + NAD+ <=> L-Aspartate 4-semialdehyde + NADH + H+ (R01773, EC 1.1.1.3). Catalysed by homoserine dehydrogenase: CJ010_13295. Alternatively: L-Homoserine + NADP+ <=> L-Aspartate 4-semialdehyde + NADPH + H+ (R01775, EC 1.1.1.3). Catalysed by homoserine dehydrogenase: CJ010_13295.
4. L-Homoserine <=> O-Phospho-L-homoserine. ATP + L-Homoserine <=> ADP + O-Phospho-L-homoserine (R01771, EC 2.7.1.39). Catalysed by phosphoserine / homoserine phosphotransferase: CJ010_22800; homoserine kinase type II: CJ010_21830.
5. O-Phospho-L-homoserine <=> L-Threonine. O-Phospho-L-homoserine + H2O <=> L-Threonine + Orthophosphate (R01466, EC 4.2.3.1). Catalysed by threonine synthase: CJ010_13290.

[Nicotinate degradation, nicotinate => fumarate (module M00622, complete in this genome)]
1. Nicotinate <=> 6-Hydroxynicotinate. Nicotinate + H2O + 2 Ferricytochrome <=> 6-Hydroxynicotinate + 2 Ferrocytochrome + 2 H+ (R09473, EC 1.17.2.1). Catalysed by nicotinate dehydrogenase subunit A: CJ010_22100; nicotinate dehydrogenase subunit B: CJ010_22070, CJ010_22105.
2. 6-Hydroxynicotinate <=> 2,5-Dihydroxypyridine. 6-Hydroxynicotinate + NADH + Oxygen + H+ <=> 2,5-Dihydroxypyridine + NAD+ + CO2 + H2O (R08764, EC 1.14.13.114). Catalysed by 6-hydroxynicotinate 3-monooxygenase: CJ010_22095.
3. 2,5-Dihydroxypyridine <=> N-Formylmaleamic acid. 2,5-Dihydroxypyridine + Oxygen <=> N-Formylmaleamic acid (R09125, EC 1.13.11.9). Catalysed by 2,5-dihydroxypyridine 5,6-dioxygenase: CJ010_02410, CJ010_22080.
4. N-Formylmaleamic acid <=> Maleamate. N-Formylmaleamic acid + H2O <=> Maleamate + Formate (R09126, EC 3.5.1.106). Catalysed by N-formylmaleamate deformylase: CJ010_22085.
5. Maleamate <=> Maleic acid. Maleic acid + Ammonia <=> Maleamate + H2O (R03540, EC 3.5.1.107). Catalysed by maleamate amidohydrolase: CJ010_22075.
6. Maleic acid <=> Fumarate (R01087, EC 5.2.1.1). Catalysed by maleate isomerase: CJ010_22090.

[Pyrimidine deoxyribonucleotide biosynthesis, UDP => dTTP (module M00938, complete in this genome)]
1. UDP <=> dUDP. Reaction R02018 (CJ010_08795, CJ010_21430, CJ010_21435), as in step 7 of module M00053.
2. dUDP <=> dUTP. Reaction R02331 (CJ010_05535), as in step 8 of module M00053.
3. dUTP <=> dUMP. dUTP + H2O <=> dUMP + Diphosphate (R02100, EC 3.6.1.23). Catalysed by dUTP diphosphatase: CJ010_06830.
4. dUMP <=> dTMP. dUMP + 5,10-Methylenetetrahydrofolate <=> Dihydrofolate + dTMP (R02101, EC 2.1.1.45). Catalysed by thymidylate synthase: CJ010_19700.
5. dTMP <=> dTDP. ATP + dTMP <=> ADP + dTDP (R02094, EC 2.7.4.9). Catalysed by dTMP kinase: CJ010_09830.
6. dTDP <=> dTTP. ATP + dTDP <=> ADP + dTTP (R02093, EC 2.7.4.6). Catalysed by nucleoside-diphosphate kinase: CJ010_05535.

[Adenine ribonucleotide degradation, AMP => Urate (module M00958, complete in this genome)]
1. AMP <=> IMP. Reaction R00181. No gene is listed for this step.
2. IMP <=> Inosine. IMP + H2O <=> Inosine + Orthophosphate (R01126, EC 3.1.3.5). Catalysed by 5'-nucleotidase: CJ010_09160; 5'/3'-nucleotidase: CJ010_06565.
3. From the substrate of step 1: AMP <=> Adenosine. AMP + H2O <=> Adenosine + Orthophosphate (R00183, EC 3.1.3.5). Catalysed by 5'-nucleotidase: CJ010_09160; 5'/3'-nucleotidase: CJ010_06565.
4. Adenosine <=> Inosine. Adenosine + H2O <=> Inosine + Ammonia (R01560, EC 3.5.4.4). Catalysed by purine-nucleoside/S-methyl-5'-thioadenosine phosphorylase / adenosine deaminase: CJ010_06145.
5. Inosine <=> Hypoxanthine. Inosine + Orthophosphate <=> Hypoxanthine + alpha-D-Ribose 1-phosphate (R01863, EC 2.4.2.1). Catalysed by purine-nucleoside/S-methyl-5'-thioadenosine phosphorylase / adenosine deaminase: CJ010_06145; purine/pyrimidine-nucleoside phosphorylase: CJ010_13840.
6. Hypoxanthine <=> Xanthine. Hypoxanthine + NAD+ + H2O <=> Xanthine + NADH + H+ (R01768, EC 1.17.1.4). Catalysed by xanthine dehydrogenase small subunit: xdhA (CJ010_13990); xanthine dehydrogenase large subunit: xdhB (CJ010_13995).
7. Xanthine <=> Urate. Xanthine + NAD+ + H2O <=> Urate + NADH + H+ (R02103, EC 1.17.1.4). Catalysed by xanthine dehydrogenase small subunit: xdhA; xanthine dehydrogenase large subunit: xdhB.

[Ornithine biosynthesis, glutamate => ornithine (module M00028, complete in this genome)]
1. L-Glutamate <=> N-Acetyl-L-glutamate. Acetyl-CoA + L-Glutamate <=> CoA + N-Acetyl-L-glutamate (R00259, EC 2.3.1.1). Catalysed by glutamate N-acetyltransferase / amino-acid N-acetyltransferase: CJ010_05390; amino-acid N-acetyltransferase: CJ010_17740.
2. N-Acetyl-L-glutamate <=> N-Acetyl-L-glutamate 5-phosphate. ATP + N-Acetyl-L-glutamate <=> ADP + N-Acetyl-L-glutamate 5-phosphate (R02649, EC 2.7.2.8). Catalysed by acetylglutamate kinase: argB (CJ010_19945).
3. N-Acetyl-L-glutamate 5-phosphate <=> N-Acetyl-L-glutamate 5-semialdehyde. N-Acetyl-L-glutamate 5-semialdehyde + Orthophosphate + NADP+ <=> N-Acetyl-L-glutamate 5-phosphate + NADPH + H+ (R03443, EC 1.2.1.38). Catalysed by N-acetyl-gamma-glutamyl-phosphate reductase: argC (CJ010_24580).
4. N-Acetyl-L-glutamate 5-semialdehyde <=> N-Acetylornithine. N-Acetylornithine + 2-Oxoglutarate <=> N-Acetyl-L-glutamate 5-semialdehyde + L-Glutamate (R02283, EC 2.6.1.11). Catalysed by acetylornithine/N-succinyldiaminopimelate aminotransferase: CJ010_07365, CJ010_13860.
5. N-Acetylornithine <=> L-Ornithine. N-Acetylornithine + L-Glutamate <=> L-Ornithine + N-Acetyl-L-glutamate (R02282, EC 2.3.1.35). Catalysed by glutamate N-acetyltransferase / amino-acid N-acetyltransferase: CJ010_05390.

[Guanine ribonucleotide biosynthesis, IMP => GDP,GTP (module M00050, complete in this genome)]
1. IMP <=> Xanthosine 5'-phosphate. IMP + NAD+ + H2O <=> Xanthosine 5'-phosphate + NADH + H+ (R01130, EC 1.1.1.205). Catalysed by IMP dehydrogenase: CJ010_09660.
2. Xanthosine 5'-phosphate <=> GMP. ATP + Xanthosine 5'-phosphate + Ammonia <=> AMP + Diphosphate + GMP (R01230, EC 6.3.5.2). Catalysed by GMP synthase (glutamine-hydrolysing): CJ010_09665, CJ010_16035. Alternatively: ATP + Xanthosine 5'-phosphate + L-Glutamine + H2O <=> AMP + Diphosphate + GMP + L-Glutamate (R01231, EC 6.3.5.2). Catalysed by GMP synthase (glutamine-hydrolysing): CJ010_09665, CJ010_16035.
3. GMP <=> GDP. ATP + GMP <=> ADP + GDP (R00332, EC 2.7.4.8). Catalysed by guanylate kinase: CJ010_24760.
4. GDP <=> GTP. ATP + GDP <=> ADP + GTP (R00330, EC 2.7.4.6). Catalysed by nucleoside-diphosphate kinase: CJ010_05535.

[Pyrimidine ribonucleotide biosynthesis, UMP => UDP/UTP,CDP/CTP (module M00052, complete in this genome)]
1. UMP <=> UDP. ATP + UMP <=> ADP + UDP (R00158, EC 2.7.4.22). Catalysed by uridylate kinase: CJ010_12500.
2. UDP <=> UTP. ATP + UDP <=> ADP + UTP (R00156, EC 2.7.4.6). Catalysed by nucleoside-diphosphate kinase: CJ010_05535.
3. UTP <=> CTP. ATP + UTP + Ammonia <=> ADP + Orthophosphate + CTP (R00571, EC 6.3.4.2). Catalysed by CTP synthase: pyrG (CJ010_13635). Alternatively: ATP + UTP + L-Glutamine + H2O <=> ADP + Orthophosphate + CTP + L-Glutamate (R00573, EC 6.3.4.2). Catalysed by CTP synthase: pyrG.
4. CTP <=> CDP. ATP + CDP <=> ADP + CTP (R00570, EC 2.7.4.6). Catalysed by nucleoside-diphosphate kinase: CJ010_05535.

[ADP-LDmanHep biosynthesis, sedoheptulose-7P => ADP-LDmanHep (module M00064, complete in this genome)]
1. Sedoheptulose 7-phosphate <=> D-glycero-beta-D-manno-Heptose 7-phosphate (R05645, EC 5.3.1.28). Catalysed by D-sedoheptulose 7-phosphate isomerase: CJ010_05260.
2. D-glycero-beta-D-manno-Heptose 7-phosphate <=> D-glycero-beta-D-manno-Heptose 1,7-bisphosphate. ATP + D-glycero-beta-D-manno-Heptose 7-phosphate <=> ADP + D-glycero-beta-D-manno-Heptose 1,7-bisphosphate (R05646, EC 2.7.1.167). Catalysed by D-glycero-beta-D-manno-heptose-7-phosphate kinase: rfaE1 (CJ010_21575).
3. D-glycero-beta-D-manno-Heptose 1,7-bisphosphate <=> D-glycero-beta-D-manno-Heptose 1-phosphate. D-glycero-beta-D-manno-Heptose 1,7-bisphosphate + H2O <=> D-glycero-beta-D-manno-Heptose 1-phosphate + Orthophosphate (R05647, EC 3.1.3.82). Catalysed by D-glycero-D-manno-heptose 1,7-bisphosphate phosphatase: CJ010_04835.
4. D-glycero-beta-D-manno-Heptose 1-phosphate <=> ADP-D-glycero-beta-D-manno-heptose. ATP + D-glycero-beta-D-manno-Heptose 1-phosphate <=> Diphosphate + ADP-D-glycero-beta-D-manno-heptose (R05644, EC 2.7.7.70). Catalysed by D-glycero-beta-D-manno-heptose 1-phosphate adenylyltransferase: rfaE2 (CJ010_20220).
5. ADP-D-glycero-beta-D-manno-heptose <=> ADP-L-glycero-beta-D-manno-heptose (R05176, EC 5.1.3.20). Catalysed by ADP-L-glycero-D-manno-heptose 6-epimerase: rfaD (CJ010_21580).

[NAD biosynthesis, aspartate => quinolinate => NAD (module M00115, complete in this genome)]
1. L-Aspartate <=> Iminoaspartate. L-Aspartate + Oxygen <=> Iminoaspartate + Hydrogen peroxide (R00481, EC 1.4.3.16). Catalysed by L-aspartate oxidase: CJ010_10010.
2. Iminoaspartate <=> Quinolinate. Quinolinate + 2 H2O + Orthophosphate <=> Iminoaspartate + Glycerone phosphate (R04292, EC 2.5.1.72). Catalysed by quinolinate synthase: CJ010_04605.
3. Quinolinate <=> Nicotinate D-ribonucleotide. Nicotinate D-ribonucleotide + Diphosphate + CO2 <=> Quinolinate + 5-Phospho-alpha-D-ribose 1-diphosphate (R03348, EC 2.4.2.19). Catalysed by nicotinate-nucleotide pyrophosphorylase (carboxylating): CJ010_13285.
4. Nicotinate D-ribonucleotide <=> Deamino-NAD+. ATP + Nicotinate D-ribonucleotide <=> Diphosphate + Deamino-NAD+ (R03005, EC 2.7.7.18). Catalysed by nicotinate-nucleotide adenylyltransferase: CJ010_21845.
5. Deamino-NAD+ <=> NAD+. ATP + Deamino-NAD+ + L-Glutamine + H2O <=> AMP + Diphosphate + NAD+ + L-Glutamate (R00257, EC 6.3.5.1). Catalysed by NAD+ synthase (glutamine-hydrolysing): CJ010_08520.

[Coenzyme A biosynthesis, pantothenate => CoA (module M00120, complete in this genome)]
1. Pantothenate <=> D-4'-Phosphopantothenate. ATP + Pantothenate <=> ADP + D-4'-Phosphopantothenate (R03018, EC 2.7.1.33). Catalysed by type III pantothenate kinase: CJ010_04570.
2. D-4'-Phosphopantothenate <=> (R)-4'-Phosphopantothenoyl-L-cysteine. CTP + D-4'-Phosphopantothenate + L-Cysteine <=> CMP + Diphosphate + (R)-4'-Phosphopantothenoyl-L-cysteine (R04231, EC 6.3.2.5). Catalysed by phosphopantothenoylcysteine decarboxylase / phosphopantothenate---cysteine ligase: coaBC (CJ010_06825).
3. (R)-4'-Phosphopantothenoyl-L-cysteine <=> Pantetheine 4'-phosphate. (R)-4'-Phosphopantothenoyl-L-cysteine <=> Pantetheine 4'-phosphate + CO2 (R03269, EC 4.1.1.36). Catalysed by phosphopantothenoylcysteine decarboxylase / phosphopantothenate---cysteine ligase: coaBC.
4. Pantetheine 4'-phosphate <=> Dephospho-CoA. ATP + Pantetheine 4'-phosphate <=> Diphosphate + Dephospho-CoA (R03035, EC 2.7.7.3). Catalysed by pantetheine-phosphate adenylyltransferase: CJ010_04715.
5. Dephospho-CoA <=> CoA. ATP + Dephospho-CoA <=> ADP + CoA (R00130, EC 2.7.1.24). Catalysed by dephospho-CoA kinase: CJ010_04560.

[Biotin biosynthesis, pimeloyl-ACP/CoA => biotin (module M00123, complete in this genome)]
1. Pimeloyl-[acyl-carrier protein] <=> 8-Amino-7-oxononanoate. Pimeloyl-[acyl-carrier protein] + L-Alanine <=> 8-Amino-7-oxononanoate + Acyl-carrier protein + CO2 (R10124, EC 2.3.1.47). Catalysed by 8-amino-7-oxononanoate synthase: bioF (CJ010_12410).
2. New starting compound: Pimeloyl-CoA <=> 8-Amino-7-oxononanoate. Pimeloyl-CoA + L-Alanine <=> 8-Amino-7-oxononanoate + CoA + CO2 (R03210, EC 2.3.1.47). Catalysed by 8-amino-7-oxononanoate synthase: bioF.
3. 8-Amino-7-oxononanoate <=> 7,8-Diaminononanoate. S-Adenosyl-L-methionine + 8-Amino-7-oxononanoate <=> S-Adenosyl-4-methylthio-2-oxobutanoate + 7,8-Diaminononanoate (R03231, EC 2.6.1.62). Catalysed by adenosylmethionine---8-amino-7-oxononanoate aminotransferase: CJ010_12405.
4. 7,8-Diaminononanoate <=> Dethiobiotin. ATP + 7,8-Diaminononanoate + CO2 <=> ADP + Orthophosphate + Dethiobiotin (R03182, EC 6.3.3.3). Catalysed by dethiobiotin synthetase: bioD (CJ010_12425).
5. Dethiobiotin <=> Biotin. Dethiobiotin + Sulfur donor + 2 S-Adenosyl-L-methionine + 2 e- + 2 H+ <=> Biotin + 2 L-Methionine + 2 5'-Deoxyadenosine (R01078, EC 2.8.1.6). Catalysed by biotin synthase: bioB (CJ010_17675).

[Homoprotocatechuate degradation, homoprotocatechuate => 2-oxohept-3-enedioate (module M00533, complete in this genome)]
1. 3,4-Dihydroxyphenylacetate <=> 2-Hydroxy-5-carboxymethylmuconate semialdehyde. 3,4-Dihydroxyphenylacetate + Oxygen <=> 2-Hydroxy-5-carboxymethylmuconate semialdehyde (R03303, EC 1.13.11.15). Catalysed by 3,4-dihydroxyphenylacetate 2,3-dioxygenase: hpaD (CJ010_16650).
2. 2-Hydroxy-5-carboxymethylmuconate semialdehyde <=> 5-Carboxymethyl-2-hydroxymuconate. 2-Hydroxy-5-carboxymethylmuconate semialdehyde + NAD+ + H2O <=> 5-Carboxymethyl-2-hydroxymuconate + NADH + H+ (R04418, EC 1.1.1.312, 1.2.1.60). Catalysed by 5-carboxymethyl-2-hydroxymuconic-semialdehyde dehydrogenase: hpaE (CJ010_16655); 2-hydroxy-4-carboxymuconate semialdehyde hemiacetal dehydrogenase: CJ010_16055.
3. 5-Carboxymethyl-2-hydroxymuconate <=> 5-Carboxy-2-oxohept-3-enedioate (R04379, EC 5.3.3.10). Catalysed by 5-carboxymethyl-2-hydroxymuconate isomerase: CJ010_16645.
4. 5-Carboxy-2-oxohept-3-enedioate <=> 2-Hydroxyhepta-2,4-dienedioate. 5-Carboxy-2-oxohept-3-enedioate <=> 2-Hydroxyhepta-2,4-dienedioate + CO2 (R04380, EC 4.1.1.68). Catalysed by 5-oxopent-3-ene-1,2,5-tricarboxylate decarboxylase / 2-hydroxyhepta-2,4-diene-1,7-dioate isomerase: CJ010_16660, CJ010_16665.
5. 2-Hydroxyhepta-2,4-dienedioate <=> 2-Oxohept-3-enedioate. 2-Oxohept-3-enedioate <=> 2-Hydroxyhepta-2,4-dienedioate (R04134, EC 5.3.3.-). Catalysed by 5-oxopent-3-ene-1,2,5-tricarboxylate decarboxylase / 2-hydroxyhepta-2,4-diene-1,7-dioate isomerase: CJ010_16660, CJ010_16665.

[Molybdenum cofactor biosynthesis, GTP => molybdenum cofactor (module M00880, complete in this genome)]
1. GTP <=> (8S)-3',8-Cyclo-7,8-dihydroguanosine 5'-triphosphate. GTP + S-Adenosyl-L-methionine + Reduced acceptor <=> (8S)-3',8-Cyclo-7,8-dihydroguanosine 5'-triphosphate + 5'-Deoxyadenosine + L-Methionine + Acceptor (R09394, EC 4.1.99.22). Catalysed by GTP 3',8-cyclase: moaA (CJ010_09890).
2. (8S)-3',8-Cyclo-7,8-dihydroguanosine 5'-triphosphate <=> Precursor Z. (8S)-3',8-Cyclo-7,8-dihydroguanosine 5'-triphosphate + H2O <=> Precursor Z + Diphosphate (R11372, EC 4.6.1.17). Catalysed by cyclic pyranopterin monophosphate synthase: moaC (CJ010_18265).
3. Precursor Z <=> Molybdopterin. Precursor Z + 2 Thiocarboxy-[sulfur-carrier protein] <=> Molybdopterin + 2 Sulfur-carrier protein (R09395, EC 2.8.1.12). Catalysed by molybdopterin synthase catalytic subunit: CJ010_09580.
4. Molybdopterin <=> Adenylated molybdopterin. ATP + Molybdopterin <=> Diphosphate + Adenylated molybdopterin (R09726, EC 2.7.7.75). Catalysed by molybdopterin adenylyltransferase: CJ010_17550.
5. Adenylated molybdopterin <=> Molybdoenzyme molybdenum cofactor. Adenylated molybdopterin + Molybdate <=> Molybdoenzyme molybdenum cofactor + AMP + H2O (R09735, EC 2.10.1.1). Catalysed by molybdopterin molybdotransferase: CJ010_09570, CJ010_17715.

[Adenine ribonucleotide biosynthesis, IMP => ADP,ATP (module M00049, complete in this genome)]
1. IMP <=> N6-(1,2-Dicarboxyethyl)-AMP. GTP + IMP + L-Aspartate <=> GDP + Orthophosphate + N6-(1,2-Dicarboxyethyl)-AMP (R01135, EC 6.3.4.4). Catalysed by adenylosuccinate synthase: CJ010_05610.
2. N6-(1,2-Dicarboxyethyl)-AMP <=> AMP. N6-(1,2-Dicarboxyethyl)-AMP <=> Fumarate + AMP (R01083, EC 4.3.2.2). Catalysed by adenylosuccinate lyase: CJ010_05420.
3. AMP <=> ADP. ATP + AMP <=> 2 ADP (R00127, EC 2.7.4.3). Catalysed by adenylate kinase: CJ010_09110.
4. ADP <=> ATP. ATP + NDP <=> ADP + Nucleoside triphosphate (R00331, EC 2.7.4.6). Catalysed by nucleoside-diphosphate kinase: CJ010_05535.

[CMP-KDO biosynthesis, ribulose-5P => CMP-KDO (module M00063, complete in this genome)]
1. D-Ribulose 5-phosphate <=> D-Arabinose 5-phosphate. D-Arabinose 5-phosphate <=> D-Ribulose 5-phosphate (R01530, EC 5.3.1.13). Catalysed by arabinose-5-phosphate isomerase: CJ010_04870.
2. D-Arabinose 5-phosphate <=> 3-Deoxy-D-manno-octulosonate 8-phosphate. 3-Deoxy-D-manno-octulosonate 8-phosphate + Orthophosphate <=> Phosphoenolpyruvate + D-Arabinose 5-phosphate + H2O (R03254, EC 2.5.1.55). Catalysed by 2-dehydro-3-deoxyphosphooctonate aldolase (KDO 8-P synthase): CJ010_13630.
3. 3-Deoxy-D-manno-octulosonate 8-phosphate <=> 3-Deoxy-D-manno-octulosonate. 3-Deoxy-D-manno-octulosonate 8-phosphate + H2O <=> 3-Deoxy-D-manno-octulosonate + Orthophosphate (R03350, EC 3.1.3.45). Catalysed by 3-deoxy-D-manno-octulosonate 8-phosphate phosphatase (KDO 8-P phosphatase): CJ010_04865.
4. 3-Deoxy-D-manno-octulosonate <=> CMP-3-deoxy-D-manno-octulosonate. CTP + 3-Deoxy-D-manno-octulosonate <=> Diphosphate + CMP-3-deoxy-D-manno-octulosonate (R03351, EC 2.7.7.38). Catalysed by 3-deoxy-manno-octulosonate cytidylyltransferase (CMP-KDO synthetase): CJ010_09105.

[Histidine degradation, histidine => N-formiminoglutamate => glutamate (module M00045, complete in this genome)]
1. L-Histidine <=> Urocanate. L-Histidine <=> Urocanate + Ammonia (R01168, EC 4.3.1.3). Catalysed by histidine ammonia-lyase: hutH (CJ010_16365).
2. Urocanate <=> 4-Imidazolone-5-propanoate. 4-Imidazolone-5-propanoate <=> Urocanate + H2O (R02914, EC 4.2.1.49). Catalysed by urocanate hydratase: hutU (CJ010_16360).
3. 4-Imidazolone-5-propanoate <=> N-Formimino-L-glutamate. 4-Imidazolone-5-propanoate + H2O <=> N-Formimino-L-glutamate (R02288, EC 3.5.2.7). Catalysed by imidazolonepropionase: CJ010_16350.
4. N-Formimino-L-glutamate <=> N-Formyl-L-glutamate. Reaction R02286. No gene is listed for this step.
5. N-Formyl-L-glutamate <=> L-Glutamate. Reaction R00525. No gene is listed for this step.
Alternative to steps 4-5: N-Formimino-L-glutamate <=> L-Glutamate. N-Formimino-L-glutamate + H2O <=> L-Glutamate + Formamide (R02285, EC 3.5.3.8). Catalysed by formiminoglutamase: CJ010_16355.

[Entner-Doudoroff pathway, glucose-6P => glyceraldehyde-3P + pyruvate (module M00008, complete in this genome)]
1. beta-D-Glucose 6-phosphate <=> D-Glucono-1,5-lactone 6-phosphate. beta-D-Glucose 6-phosphate + NADP+ <=> D-Glucono-1,5-lactone 6-phosphate + NADPH + H+ (R02736, EC 1.1.1.363, 1.1.1.49). Catalysed by glucose-6-phosphate 1-dehydrogenase: zwf (CJ010_12005), zwf (CJ010_12060).
2. D-Glucono-1,5-lactone 6-phosphate <=> 6-Phospho-D-gluconate. D-Glucono-1,5-lactone 6-phosphate + H2O <=> 6-Phospho-D-gluconate (R02035, EC 3.1.1.31). Catalysed by 6-phosphogluconolactonase: pgl (CJ010_12010).
3. 6-Phospho-D-gluconate <=> 2-Dehydro-3-deoxy-6-phospho-D-gluconate. 6-Phospho-D-gluconate <=> 2-Dehydro-3-deoxy-6-phospho-D-gluconate + H2O (R02036, EC 4.2.1.12). Catalysed by phosphogluconate dehydratase: CJ010_12000.
4. 2-Dehydro-3-deoxy-6-phospho-D-gluconate <=> D-Glyceraldehyde 3-phosphate + Pyruvate (R05605, EC 4.1.2.14). Catalysed by 2-dehydro-3-deoxyphosphogluconate aldolase / (4S)-4-hydroxy-2-oxoglutarate aldolase: CJ010_11995.

[Glycine cleavage system (module M00621, complete in this genome)]
1. Glycine + Lipoylprotein <=> [Protein]-S8-aminomethyldihydrolipoyllysine + CO2 (R03425, EC 1.4.4.2). Catalysed by glycine cleavage system P protein (glycine dehydrogenase): gcvP (CJ010_07800).
2. [Protein]-S8-aminomethyldihydrolipoyllysine + Tetrahydrofolate <=> Dihydrolipoylprotein + 5,10-Methylenetetrahydrofolate + Ammonia (R04125, EC 2.1.2.10). Catalysed by glycine cleavage system T protein (aminomethyltransferase): gcvT (CJ010_07810).
3. Dihydrolipoylprotein <=> Lipoylprotein. Dihydrolipoylprotein + NAD+ <=> Lipoylprotein + NADH + H+ (R03815, EC 1.8.1.4). Catalysed by dihydrolipoyl dehydrogenase: lpdA.
4. From the substrate of step 2: Glycine + Tetrahydrofolate <=> Ammonia + 5,10-Methylenetetrahydrofolate. Glycine + Tetrahydrofolate + NAD+ <=> 5,10-Methylenetetrahydrofolate + Ammonia + CO2 + NADH + H+ (R01221, EC 1.4.1.27). Catalysed by glycine cleavage system P protein (glycine dehydrogenase): gcvP; dihydrolipoyl dehydrogenase: lpdA; glycine cleavage system T protein (aminomethyltransferase): gcvT; glycine cleavage system H protein: gcvH (CJ010_07805).

[Leucine biosynthesis, 2-oxoisovalerate => 2-oxoisocaproate (module M00432, complete in this genome)]
1. 3-Methyl-2-oxobutanoic acid + Acetyl-CoA <=> alpha-Isopropylmalate. alpha-Isopropylmalate + CoA <=> Acetyl-CoA + 3-Methyl-2-oxobutanoic acid + H2O (R01213, EC 2.3.3.13). Catalysed by 2-isopropylmalate synthase: CJ010_19490, leuA (CJ010_21340).
2. alpha-Isopropylmalate => (2R,3S)-3-Isopropylmalate. alpha-Isopropylmalate <=> 2-Isopropylmaleate + H2O (R03968, EC 4.2.1.33). Catalysed by 3-isopropylmalate/(R)-2-methylmalate dehydratase large subunit: leuC (CJ010_06295); 3-isopropylmalate/(R)-2-methylmalate dehydratase small subunit: leuD (CJ010_06300). Then: (2R,3S)-3-Isopropylmalate <=> 2-Isopropylmaleate + H2O (R04001, EC 4.2.1.33). Catalysed by 3-isopropylmalate/(R)-2-methylmalate dehydratase large subunit: leuC; 3-isopropylmalate/(R)-2-methylmalate dehydratase small subunit: leuD.
3. (2R,3S)-3-Isopropylmalate <=> 4-Methyl-2-oxopentanoate. (2R,3S)-3-Isopropylmalate + NAD+ <=> (2S)-2-Isopropyl-3-oxosuccinate + NADH + H+ (R04426, EC 1.1.1.85). Catalysed by 3-isopropylmalate dehydrogenase: leuB (CJ010_06305). Then: 4-Methyl-2-oxopentanoate + CO2 <=> (2S)-2-Isopropyl-3-oxosuccinate (R01652). Non-enzymatic.

[Fatty acid biosynthesis, initiation (module M00082, complete in this genome)]
1. Acetyl-CoA <=> Malonyl-CoA. ATP + Acetyl-CoA + HCO3- <=> ADP + Orthophosphate + Malonyl-CoA (R00742, EC 6.4.1.2). Catalysed by acetyl-CoA carboxylase, biotin carboxylase subunit: accC (CJ010_05225); acetyl-CoA carboxylase carboxyl transferase subunit alpha: CJ010_05495; acetyl-CoA carboxylase carboxyl transferase subunit beta: CJ010_06345; acetyl-CoA carboxylase biotin carboxyl carrier protein: accB (CJ010_05230).
2. Malonyl-CoA <=> Malonyl-[acyl-carrier protein]. Malonyl-CoA + Acyl-carrier protein <=> CoA + Malonyl-[acyl-carrier protein] (R01626, EC 2.3.1.39). Catalysed by [acyl-carrier-protein] S-malonyltransferase: fabD (CJ010_09985).
3. From the substrate of step 1: Acetyl-CoA <=> Acetyl-[acyl-carrier protein]. Reaction R01624. No gene is listed for this step.
4. Acetyl-[acyl-carrier protein] + Malonyl-[acyl-carrier protein] <=> Acetoacetyl-[acp]. Reaction R04355 (CJ010_01785, CJ010_24395, CJ010_24555, fabF), as in step 1 of module M00083.
Alternative to steps 3-4: Acetyl-CoA + Malonyl-[acyl-carrier protein] <=> Acetoacetyl-[acp]. Acetyl-CoA + Malonyl-[acyl-carrier protein] <=> Acetoacetyl-[acp] + CoA + CO2 (R10707, EC 2.3.1.180). Catalysed by 3-oxoacyl-[acyl-carrier-protein] synthase III: CJ010_01850, CJ010_09980.

[dTDP-L-Rha biosynthesis, Glc-1P => dTDP-L-Rha (module M00793, complete in this genome)]
1. D-Glucose 1-phosphate <=> dTDP-glucose. dTTP + D-Glucose 1-phosphate <=> Diphosphate + dTDP-glucose (R02328, EC 2.7.7.24). Catalysed by glucose-1-phosphate thymidylyltransferase: rfbA (CJ010_12335).
2. dTDP-glucose <=> dTDP-4-oxo-6-deoxy-D-glucose. dTDP-glucose <=> dTDP-4-oxo-6-deoxy-D-glucose + H2O (R06513, EC 4.2.1.46). Catalysed by dTDP-glucose 4,6-dehydratase: rfbB (CJ010_12345).
3. dTDP-4-oxo-6-deoxy-D-glucose <=> dTDP-4-dehydro-beta-L-rhamnose (R06514, EC 5.1.3.13). Catalysed by dTDP-4-dehydrorhamnose 3,5-epimerase: rfbC (CJ010_12330).
4. dTDP-4-dehydro-beta-L-rhamnose <=> dTDP-L-rhamnose. dTDP-L-rhamnose + NADP+ <=> dTDP-4-dehydro-beta-L-rhamnose + NADPH + H+ (R02777, EC 1.1.1.133). Catalysed by dTDP-4-dehydrorhamnose reductase: CJ010_12340.

[Lipoic acid biosynthesis, plants and bacteria, octanoyl-ACP => dihydrolipoyl-E2/H (module M00881, complete in this genome)]
1. Octanoyl-[acp] <=> [Lipoyl-carrier protein E2]-N6-octanoyl-L-lysine. Octanoyl-[acp] + Lipoyl-carrier protein E2 <=> [Lipoyl-carrier protein E2]-N6-octanoyl-L-lysine + Acyl-carrier protein (R12427, EC 2.3.1.181). Catalysed by lipoyl(octanoyl) transferase: CJ010_01210.
2. [Lipoyl-carrier protein E2]-N6-octanoyl-L-lysine <=> Enzyme N6-(dihydrolipoyl)lysine. [Lipoyl-carrier protein E2]-N6-octanoyl-L-lysine + [Fe-S] cluster scaffold protein carrying a [4Fe-4S]2+ cluster + 2 S-Adenosyl-L-methionine + 2 Reduced [2Fe-2S] ferredoxin + 8 H+ <=> Enzyme N6-(dihydrolipoyl)lysine + [Fe-S] cluster scaffold protein + 2 Hydrogen sulfide + 4 Fe2+ + 2 L-Methionine + 2 5'-Deoxyadenosine + 2 Oxidized [2Fe-2S] ferredoxin (R12423, EC 2.8.1.8). Catalysed by lipoyl synthase: lipA (CJ010_01215).
3. From the substrate of step 1: Octanoyl-[acp] <=> [Glycine cleavage system H]-N6-octanoyl-L-lysine. Octanoyl-[acp] + Glycine cleavage system H <=> [Glycine cleavage system H]-N6-octanoyl-L-lysine + Acyl-carrier protein (R12428, EC 2.3.1.181). Catalysed by lipoyl(octanoyl) transferase: CJ010_01210.
4. [Glycine cleavage system H]-N6-octanoyl-L-lysine <=> Dihydrolipoylprotein. [Glycine cleavage system H]-N6-octanoyl-L-lysine + [Fe-S] cluster scaffold protein carrying a [4Fe-4S]2+ cluster + 2 S-Adenosyl-L-methionine + 2 Reduced [2Fe-2S] ferredoxin + 8 H+ <=> Dihydrolipoylprotein + [Fe-S] cluster scaffold protein + 2 Hydrogen sulfide + 4 Fe2+ + 2 L-Methionine + 2 5'-Deoxyadenosine + 2 Oxidized [2Fe-2S] ferredoxin (R12424, EC 2.8.1.8). Catalysed by lipoyl synthase: lipA.

[Guanine ribonucleotide degradation, GMP => Urate (module M00959, complete in this genome)]
1. GMP <=> Guanosine. GMP + H2O <=> Guanosine + Orthophosphate (R01227, EC 3.1.3.5). Catalysed by 5'-nucleotidase: CJ010_09160; 5'/3'-nucleotidase: CJ010_06565.
